Carbon fixation in photosynthetic organisms in Sinorhizobium meliloti (strain BL225C)
Subsystem of Path2Models BMID000000142230, a genome-scale metabolic model of Sinorhizobium meliloti (strain BL225C). It holds 22 reactions and 31 genes.
The model assigns no subsystems; reactions are grouped by the KEGG pathway of their KEGG reaction, so a group may be only a fragment of its pathway. Arrows are two-way because the pipeline did not curate directions.

reaction | equation | compartment | EC | gene rule | PMID
D-fructose-1,6-bisphosphate D-glyceraldehyde-3-phosphate-lyase (glycerone-phosphate-forming) | D-fructofuranose 1,6-bisphosphate(4-) <=> D-glyceraldehyde 3-phosphate + glycerone phosphate | intracellular | 4.1.2.13 | SinmeB_2598 or SinmeB_3805 or SinmeB_4470 | -
D-glyceraldehyde-3-phosphate:NAD+ oxidoreductase (phosphorylating) | H(+) + NADH(2-) + 3-phosphonato-D-glyceroyl phosphate(4-) <=> D-glyceraldehyde 3-phosphate + NAD(+) + phosphate | intracellular | 1.2.1.12, 1.2.1.13, 1.2.1.59 | SinmeB_2595 | -
D-glyceraldehyde-3-phosphate aldose-ketose-isomerase | glycerone phosphate <=> D-glyceraldehyde 3-phosphate | intracellular | 5.3.1.1 | SinmeB_1068 or SinmeB_2050 | -
Sedoheptulose-7-phosphate:D-glyceraldehyde-3-phosphate glycolaldehyde transferase | sedoheptulose 7-phosphate(2-) + D-glyceraldehyde 3-phosphate <=> D-xylulose 5-phosphate(2-) + D-ribose 5-phosphate | intracellular | 2.2.1.1 | SinmeB_1446 or SinmeB_1447 or SinmeB_2400 or SinmeB_2594 or SinmeB_4469 | -
D-ribose-5-phosphate aldose-ketose-isomerase | D-ribulose 5-phosphate(2-) <=> D-ribose 5-phosphate | intracellular | 5.3.1.20, 5.3.1.6 | SinmeB_1606 or SinmeB_2049 or SinmeB_4303 | -
D-Ribulose-5-phosphate 3-epimerase | D-xylulose 5-phosphate(2-) <=> D-ribulose 5-phosphate(2-) | intracellular | 5.1.3.1 | SinmeB_1505 or SinmeB_4474 | -
ATP:D-ribulose-5-phosphate 1-phosphotransferase | H(+) + D-ribulose 1,5-bisphosphate(4-) + ADP <=> D-ribulose 5-phosphate(2-) + ATP | intracellular | 2.7.1.19 | SinmeB_4468 | -
D-Fructose 6-phosphate:D-glyceraldehyde-3-phosphate glycolaldehyde transferase | D-xylulose 5-phosphate(2-) + D-erythrose 4-phosphate(2-) <=> D-glyceraldehyde 3-phosphate + beta-D-fructofuranose 6-phosphate(2-) | intracellular | 2.2.1.1 | SinmeB_1446 or SinmeB_1447 or SinmeB_2400 or SinmeB_2594 or SinmeB_4469 | -
D-glyceraldehyde-3-phosphate:NADP+ oxidoreductase (phosphorylating) | H(+) + 3-phosphonato-D-glyceroyl phosphate(4-) + NADPH <=> NADP(+) + D-glyceraldehyde 3-phosphate + phosphate | intracellular | 1.2.1.13, 1.2.1.59 | SinmeB_2595 | -
(S)-Malate:NADP+ oxidoreductase(oxaloacetate-decarboxylating) | CO(2) + pyruvate + NADPH <=> NADP(+) + (S)-malate | intracellular | 1.1.1.38, 1.1.1.39, 1.1.1.40, 4.1.1.3 | SinmeB_0027 or SinmeB_1587 | -
(S)-malate:NAD+ oxidoreductase | H(+) + NADH(2-) + oxaloacetate <=> NAD(+) + (S)-malate | intracellular | 1.1.1.299, 1.1.1.37, 1.1.1.38 | SinmeB_2883 | -
(S)-malate:NAD+ oxidoreductase (decarboxylating) | NAD(+) + (S)-malate <=> NADH(2-) + CO(2) + pyruvate | intracellular | 1.1.1.38, 1.1.1.39, 1.1.1.40, 4.1.1.3 | SinmeB_0027 or SinmeB_1587 | -
ATP:oxaloacetate carboxy-lyase (transphosphorylating;phosphoenolpyruvate-forming) | CO(2) + ADP + phosphoenolpyruvate <=> ATP + oxaloacetate | intracellular | 4.1.1.49 | SinmeB_3151 | -
L-Aspartate:2-oxoglutarate aminotransferase | oxaloacetate + L-glutamate <=> 2-oxoglutarate + L-aspartate(1-) | intracellular | 2.6.1.1 | SinmeB_2152 or SinmeB_3058 | -
L-Alanine:2-oxoglutarate aminotransferase | pyruvate + L-glutamate <=> 2-oxoglutarate + L-alanine zwitterion | intracellular | 2.6.1.2 | SinmeB_1367 or SinmeB_6328 or SinmeB_2152 or SinmeB_3058 | -
phosphate:oxaloacetate carboxy-lyase (adding phosphate;phosphoenolpyruvate-forming) | H(+) + oxaloacetate + phosphate <=> CO(2) + H2O + phosphoenolpyruvate | intracellular | 4.1.1.31 | SinmeB_3151 | -
3-phospho-D-glycerate carboxy-lyase (dimerizing; D-ribulose-1,5-bisphosphate-forming) | 2 H(+) + 2 3-phospho-D-glycerate <=> D-ribulose 1,5-bisphosphate(4-) + CO(2) + H2O | intracellular | 4.1.1.39 | SinmeB_4281 or SinmeB_4471 or SinmeB_4472 | -
ATP:pyruvate,phosphate phosphotransferase | pyruvate + ATP + phosphate <=> H(+) + diphosphate(3-) + AMP + phosphoenolpyruvate | intracellular | 2.7.9.1 | SinmeB_0546 | -
(S)-malate:NADP+ oxidoreductase | H(+) + oxaloacetate + NADPH <=> NADP(+) + (S)-malate | intracellular | 1.1.1.299, 1.1.1.82 | SinmeB_2883 | -
D-Fructose-1,6-bisphosphate 1-phosphohydrolase | H2O + D-fructofuranose 1,6-bisphosphate(4-) <=> beta-D-fructofuranose 6-phosphate(2-) + phosphate | intracellular | 3.1.3.11 | SinmeB_4467 | -
Sedoheptulose 1,7-bisphosphate D-glyceraldehyde-3-phosphate-lyase | D-erythrose 4-phosphate(2-) + glycerone phosphate <=> sedoheptulose 1,7-bisphosphate(4-) | intracellular | 4.1.2.-, 4.1.2.13 | SinmeB_2598 or SinmeB_3805 or SinmeB_4470 | -
ATP:3-phospho-D-glycerate 1-phosphotransferase | 3-phosphonato-D-glyceroyl phosphate(4-) + ADP <=> 3-phospho-D-glycerate + ATP | intracellular | 2.7.2.3 | SinmeB_2597 | -